A KEGG organism pathway
Organism: Cyclobacterium amurskyense (Prokaryotes > Bacteria > Bacteroidota > Cyclobacterium)
The steps and any description are KEGG's general ones. This genome's genes are matched to them by orthology.
Only part of this genome's gene assignments is listed here. (part 3 of 3)

Further reactions
* 2-Oxoglutarate <=> Succinyl-CoA. 2-Oxoglutarate + CoA + NAD+ <=> Succinyl-CoA + CO2 + NADH + H+ (R08549, EC 1.2.1.105). Catalysed by 2-oxoglutarate dehydrogenase E1 component: CA2015_2429; dihydrolipoyl dehydrogenase: CA2015_2427, CA2015_3125; 2-oxoglutarate dehydrogenase E2 component (dihydrolipoamide succinyltransferase): CA2015_2428, CA2015_2965.
* Succinate semialdehyde <=> 2,4-Dihydroxyhept-2-enedioate. Succinate semialdehyde + Pyruvate <=> 2,4-Dihydroxyhept-2-enedioate (R01647, EC 4.1.2.52). Catalysed by 4-hydroxy-2-oxoheptanedioate aldolase: CA2015_3539.
* L-Phenylalanine <=> 2-Phenylacetamide. L-Phenylalanine + Oxygen <=> 2-Phenylacetamide + CO2 (R00698, EC 1.11.1.21). Catalysed by catalase-peroxidase: CA2015_0050.
* 4-Coumaryl alcohol <=> p-Hydroxyphenyl lignin (R04007, EC 1.11.1.21). Catalysed by catalase-peroxidase: CA2015_0050.
* Coniferyl alcohol <=> Guaiacyl lignin (R02596, EC 1.11.1.21). Catalysed by catalase-peroxidase: CA2015_0050.
* Sinapyl alcohol <=> Syringyl lignin (R03919, EC 1.11.1.21). Catalysed by catalase-peroxidase: CA2015_0050.
* Itaconate <=> Itaconyl-CoA. ATP + Itaconate + CoA <=> ADP + Orthophosphate + Itaconyl-CoA (R02404, EC 6.2.1.5). Catalysed by succinyl-CoA synthetase alpha subunit: CA2015_0012; succinyl-CoA synthetase beta subunit: CA2015_4459.
* GDP <=> GTP. GTP + Pyruvate <=> GDP + Phosphoenolpyruvate (R00430, EC 2.7.1.40). Catalysed by pyruvate kinase: CA2015_0480, CA2015_3205.
* Xanthosine 5'-phosphate <=> Xanthosine. Xanthosine 5'-phosphate + H2O <=> Xanthosine + Orthophosphate (R02719, EC 3.1.3.5). Catalysed by 5'-nucleotidase: CA2015_1329; 5'/3'-nucleotidase: CA2015_3325.
* Xanthosine <=> Xanthine. Xanthosine + Orthophosphate <=> Xanthine + alpha-D-Ribose 1-phosphate (R02297, EC 2.4.2.1). Catalysed by purine-nucleoside phosphorylase: CA2015_2653.
* Deoxyguanosine <=> dGMP. dGMP + H2O <=> Deoxyguanosine + Orthophosphate (R01968, EC 3.1.3.5). Catalysed by 5'-nucleotidase: CA2015_1329; 5'/3'-nucleotidase: CA2015_3325.
* Deoxyguanosine <=> Guanine. Deoxyguanosine + Orthophosphate <=> Guanine + 2-Deoxy-D-ribose 1-phosphate (R01969, EC 2.4.2.1). Catalysed by purine-nucleoside phosphorylase: CA2015_2653.
* Thiosulfate <=> Sulfite. Thiosulfate + Cyanide ion <=> Sulfite + Thiocyanate (R01931, EC 2.8.1.1). Catalysed by thiosulfate/3-mercaptopyruvate sulfurtransferase: CA2015_3122.
* Adenosine <=> Adenine. Adenosine + Orthophosphate <=> Adenine + alpha-D-Ribose 1-phosphate (R01561, EC 2.4.2.1). Catalysed by purine-nucleoside phosphorylase: CA2015_2653.
* dATP <=> dADP. dATP + Pyruvate <=> dADP + Phosphoenolpyruvate (R01138, EC 2.7.1.40). Catalysed by pyruvate kinase: CA2015_0480, CA2015_3205.
* dADP <=> dAMP. ATP + dAMP <=> ADP + dADP (R01547, EC 2.7.4.3). Catalysed by adenylate kinase: CA2015_0971.
* dAMP <=> Deoxyadenosine. dAMP + H2O <=> Deoxyadenosine + Orthophosphate (R02088, EC 3.1.3.5). Catalysed by 5'-nucleotidase: CA2015_1329; 5'/3'-nucleotidase: CA2015_3325.
* Deoxyadenosine <=> Adenine. Deoxyadenosine + Orthophosphate <=> Adenine + 2-Deoxy-D-ribose 1-phosphate (R02557, EC 2.4.2.1). Catalysed by purine-nucleoside phosphorylase: CA2015_2653.
* dAMP <=> Deoxyadenosine. ATP + Deoxyadenosine <=> ADP + dAMP (R02089, EC 2.7.1.76). Catalysed by deoxyadenosine/deoxycytidine kinase: CA2015_4360.
* Hypoxanthine <=> Deoxyinosine. Deoxyinosine + Orthophosphate <=> Hypoxanthine + 2-Deoxy-D-ribose 1-phosphate (R02748, EC 2.4.2.1). Catalysed by purine-nucleoside phosphorylase: CA2015_2653.
* 3-Methyl-2-oxobutanoic acid <=> L-Valine. L-Valine + Pyruvate <=> 3-Methyl-2-oxobutanoic acid + L-Alanine (R01215, EC 2.6.1.66). Catalysed by alanine-synthesizing transaminase: CA2015_0704.
* 3-Methyl-2-oxobutanoic acid <=> L-Valine. L-Valine + H2O + NAD+ <=> 3-Methyl-2-oxobutanoic acid + Ammonia + NADH + H+ (R01434, EC 1.4.1.9). Catalysed by leucine dehydrogenase: CA2015_2020.
* (S)-3-Methyl-2-oxopentanoic acid <=> L-Isoleucine. L-Isoleucine + NAD+ + H2O <=> (S)-3-Methyl-2-oxopentanoic acid + Ammonia + NADH + H+ (R02196, EC 1.4.1.9). Catalysed by leucine dehydrogenase: CA2015_2020.
* alpha-D-Glucose <=> beta-D-Glucose (R01602, EC 5.1.3.3). Catalysed by aldose 1-epimerase: CA2015_3989.
* beta-D-Glucose <=> beta-D-Glucose 6-phosphate. ATP + beta-D-Glucose <=> ADP + beta-D-Glucose 6-phosphate (R01600, EC 2.7.1.2). Catalysed by glucokinase: CA2015_0251, CA2015_2001, CA2015_3893.
* CTP <=> CMP. CTP + H2O <=> CMP + Diphosphate (R00515, EC 3.6.1.-). Catalysed by nucleoside triphosphate pyrophosphatase: CA2015_4300.
* CMP <=> Cytidine. CMP + H2O <=> Cytidine + Orthophosphate (R00511, EC 3.1.3.5). Catalysed by 5'-nucleotidase: CA2015_1329; 5'/3'-nucleotidase: CA2015_3325.
* Cytidine <=> Uridine. Cytidine + H2O <=> Uridine + Ammonia (R01878, EC 3.5.4.5). Catalysed by cytidine deaminase: CA2015_1788.
* Uracil <=> Cytosine. Cytosine + H2O <=> Uracil + Ammonia (R00974, EC 3.5.4.1). Catalysed by cytosine/creatinine deaminase: CA2015_1406.
* CMP <=> Cytidine. ATP + Cytidine <=> ADP + CMP (R00513, EC 2.7.1.48). Catalysed by uridine kinase: CA2015_1414.
* CMP <=> Cytidine. UTP + Cytidine <=> UDP + CMP (R00516). Catalysed by uridine kinase: CA2015_1414.
* CMP <=> Cytidine. GTP + Cytidine <=> GDP + CMP (R00517, EC 2.7.1.48). Catalysed by uridine kinase: CA2015_1414.
* CMP <=> Cytidine. dATP + Cytidine <=> dADP + CMP (R01548). Catalysed by uridine kinase: CA2015_1414.
* CMP <=> Cytidine. dGTP + Cytidine <=> dGDP + CMP (R02091). Catalysed by uridine kinase: CA2015_1414.
* CMP <=> Cytidine. dCTP + Cytidine <=> dCDP + CMP (R02371). Catalysed by uridine kinase: CA2015_1414.
* CMP <=> Cytidine. dUTP + Cytidine <=> dUDP + CMP (R02372). Catalysed by uridine kinase: CA2015_1414.
* CDP <=> CMP. ATP + CMP <=> ADP + CDP (R00512, EC 2.7.4.25). Catalysed by CMP/dCMP kinase: CA2015_1938.
* dUMP <=> dCMP. dCMP + H2O <=> dUMP + Ammonia (R01663, EC 3.5.4.12). Catalysed by dCMP deaminase: CA2015_0219.
* L-Serine <=> L-Cysteine. L-Serine + Hydrogen sulfide <=> L-Cysteine + H2O (R00891, EC 4.2.1.22). Catalysed by cystathionine beta-synthase: CA2015_2754.
* Chitobiose <=> N-Acetyl-D-glucosamine. Chitobiose + H2O <=> 2 N-Acetyl-D-glucosamine (R00022, EC 3.2.1.52). Catalysed by hexosaminidase: CA2015_4934.
* Protoporphyrin <=> Magnesium protoporphyrin. ATP + Protoporphyrin + Magnesium cation + H2O <=> ADP + Orthophosphate + Magnesium protoporphyrin + 2 H+ (R03877, EC 6.6.1.1). Catalysed by magnesium chelatase subunit I: CA2015_1553.
* alpha-D-Ribose 1-phosphate <=> D-Ribose 5-phosphate (R01057, EC 5.4.2.2). Catalysed by phosphoglucomutase: CA2015_0255, CA2015_4809.
* UMP <=> UTP. UTP + H2O <=> UMP + Diphosphate (R00662, EC 3.6.1.-). Catalysed by nucleoside triphosphate pyrophosphatase: CA2015_4300.
* UMP <=> Uridine. UMP + H2O <=> Uridine + Orthophosphate (R00963, EC 3.1.3.5). Catalysed by 5'-nucleotidase: CA2015_1329; 5'/3'-nucleotidase: CA2015_3325.
* UMP <=> Uracil. UMP + Diphosphate <=> Uracil + 5-Phospho-alpha-D-ribose 1-diphosphate (R00966, EC 2.4.2.9). Catalysed by uracil phosphoribosyltransferase: CA2015_0975; pyrimidine operon attenuation protein / uracil phosphoribosyltransferase: CA2015_1792, CA2015_2752.
* UMP <=> Uridine. UTP + Uridine <=> UDP + UMP (R00967). Catalysed by uridine kinase: CA2015_1414.
* UMP <=> Uridine. GTP + Uridine <=> GDP + UMP (R00968, EC 2.7.1.48). Catalysed by uridine kinase: CA2015_1414.
* UMP <=> Uridine. ITP + Uridine <=> IDP + UMP (R00970). Catalysed by uridine kinase: CA2015_1414.
* UMP <=> Uridine. dGTP + Uridine <=> dGDP + UMP (R01880). Catalysed by uridine kinase: CA2015_1414.
* UMP <=> Uridine. dTTP + Uridine <=> dTDP + UMP (R02097). Catalysed by uridine kinase: CA2015_1414.
* UMP <=> Uridine. dCTP + Uridine <=> dCDP + UMP (R02327). Catalysed by uridine kinase: CA2015_1414.
* UMP <=> Uridine. dUTP + Uridine <=> dUDP + UMP (R02332). Catalysed by uridine kinase: CA2015_1414.
* Thiamin diphosphate <=> Thiamin triphosphate. Thiamin diphosphate + ADP <=> Thiamin triphosphate + AMP (R11319, EC 2.7.4.3). Catalysed by adenylate kinase: CA2015_0971.
* 1-Phosphatidyl-D-myo-inositol <=> Inositol 1-phosphate. 1-Phosphatidyl-D-myo-inositol + H2O <=> Inositol 1-phosphate + 1,2-Diacyl-sn-glycerol (R03332, EC 3.1.4.3). Catalysed by phospholipase C: CA2015_4353.
* myo-Inositol <=> 2,4,6/3,5-Pentahydroxycyclohexanone. myo-Inositol + NAD+ <=> 2,4,6/3,5-Pentahydroxycyclohexanone + NADH + H+ (R01183, EC 1.1.1.18). Catalysed by myo-inositol 2-dehydrogenase / D-chiro-inositol 1-dehydrogenase: CA2015_4548.
* 2-Polyprenyl-6-methoxy-1,4-benzoquinone <=> 2-Polyprenyl-3-methyl-6-methoxy-1,4-benzoquinone. 2-Polyprenyl-6-methoxy-1,4-benzoquinone + S-Adenosyl-L-methionine <=> 2-Polyprenyl-3-methyl-6-methoxy-1,4-benzoquinone + S-Adenosyl-L-homocysteine (R08774). Catalysed by demethylmenaquinone methyltransferase / 2-methoxy-6-polyprenyl-1,4-benzoquinol methylase: CA2015_1736.
* UDP-N-acetylmuramoyl-L-alanyl-gamma-D-glutamyl-meso-2,6-diaminopimelate <=> UDP-N-acetylmuramoyl-L-alanyl-D-glutamyl-6-carboxy-L-lysyl-D-alanyl-D-alanine. ATP + UDP-N-acetylmuramoyl-L-alanyl-gamma-D-glutamyl-meso-2,6-diaminopimelate + D-Alanyl-D-alanine <=> ADP + Orthophosphate + UDP-N-acetylmuramoyl-L-alanyl-D-glutamyl-6-carboxy-L-lysyl-D-alanyl-D-alanine (R04617, EC 6.3.2.10). Catalysed by UDP-N-acetylmuramoyl-tripeptide--D-alanyl-D-alanine ligase: CA2015_2407.
* UDP-N-acetylmuramoyl-L-alanyl-D-glutamyl-6-carboxy-L-lysyl-D-alanyl-D-alanine <=> Undecaprenyl-diphospho-N-acetylmuramoyl-L-alanyl-D-glutamyl-meso-2,6-diaminopimeloyl-D-alanyl-D-alanine. UDP-N-acetylmuramoyl-L-alanyl-D-glutamyl-6-carboxy-L-lysyl-D-alanyl-D-alanine + di-trans,poly-cis-Undecaprenyl phosphate <=> UMP + Undecaprenyl-diphospho-N-acetylmuramoyl-L-alanyl-D-glutamyl-meso-2,6-diaminopimeloyl-D-alanyl-D-alanine (R05630, EC 2.7.8.13). Catalysed by phospho-N-acetylmuramoyl-pentapeptide-transferase: CA2015_2662.
* Undecaprenyl-diphospho-N-acetylmuramoyl-L-alanyl-D-glutamyl-meso-2,6-diaminopimeloyl-D-alanyl-D-alanine <=> Undecaprenyl-diphospho-N-acetylmuramoyl-(N-acetylglucosamine)-L-alanyl-D-glutamyl-meso-2,6-diaminopimeloyl-D-alanyl-D-alanine. Undecaprenyl-diphospho-N-acetylmuramoyl-L-alanyl-D-glutamyl-meso-2,6-diaminopimeloyl-D-alanyl-D-alanine + UDP-N-acetyl-alpha-D-glucosamine <=> Undecaprenyl-diphospho-N-acetylmuramoyl-(N-acetylglucosamine)-L-alanyl-D-glutamyl-meso-2,6-diaminopimeloyl-D-alanyl-D-alanine + UDP (R05032, EC 2.4.1.227). Catalysed by UDP-N-acetylglucosamine--N-acetylmuramyl-(pentapeptide) pyrophosphoryl-undecaprenol N-acetylglucosamine transferase: CA2015_2659.
* Sucrose <=> D-Glucose + D-Fructose. Sucrose + H2O <=> D-Fructose + D-Glucose (R00801, EC 3.2.1.20). Catalysed by alpha-glucosidase: CA2015_1779, CA2015_3279.
* Sucrose <=> D-Glucose 1-phosphate. Sucrose + Orthophosphate <=> D-Fructose + D-Glucose 1-phosphate (R00803, EC 2.4.1.7). Catalysed by sucrose phosphorylase: CA2015_1076.
* UDP-glucose <=> alpha,alpha'-Trehalose 6-phosphate. UDP-glucose + alpha-D-Glucose 6-phosphate <=> UDP + alpha,alpha'-Trehalose 6-phosphate (R02737, EC 2.4.1.15). Catalysed by trehalose 6-phosphate synthase/phosphatase: CA2015_3288.
* alpha,alpha'-Trehalose 6-phosphate <=> alpha,alpha-Trehalose. alpha,alpha'-Trehalose 6-phosphate + H2O <=> alpha,alpha-Trehalose + Orthophosphate (R02778, EC 3.1.3.12). Catalysed by trehalose 6-phosphate synthase/phosphatase: CA2015_3288.
* Cellulose <=> Cellodextrin. Cellulose + H2O <=> Cellulose + Cellodextrin (R11307, EC 3.2.1.4). Catalysed by endoglucanase: CA2015_1573.
* Cellodextrin <=> Cellobiose (R11308, EC 3.2.1.4). Catalysed by endoglucanase: CA2015_1573.
* 3-Hydroxyanthranilate <=> Cinnavalininate. 2 3-Hydroxyanthranilate + 4 Oxygen <=> Cinnavalininate + 2 Superoxide + 2 Hydrogen peroxide + 2 H+ (R02670, EC 1.11.1.21). Catalysed by catalase-peroxidase: CA2015_0050.
* Nicotinate D-ribonucleotide <=> Nicotinate D-ribonucleoside. Nicotinate D-ribonucleotide + H2O <=> Nicotinate D-ribonucleoside + Orthophosphate (R03346, EC 3.1.3.5). Catalysed by 5'-nucleotidase: CA2015_1329; 5'/3'-nucleotidase: CA2015_3325.
* Nicotinate D-ribonucleoside <=> Nicotinate. Nicotinate D-ribonucleoside + Orthophosphate <=> Nicotinate + alpha-D-Ribose 1-phosphate + H+ (R02295, EC 2.4.2.1). Catalysed by purine-nucleoside phosphorylase: CA2015_2653.
* dGDP <=> dGTP. dGTP + Pyruvate <=> dGDP + Phosphoenolpyruvate (R01858, EC 2.7.1.40). Catalysed by pyruvate kinase: CA2015_0480, CA2015_3205.
* dCDP <=> dCMP. ATP + dCMP <=> ADP + dCDP (R01665, EC 2.7.4.25). Catalysed by CMP/dCMP kinase: CA2015_1938.
* 4-Methyl-2-oxopentanoate <=> L-Leucine. L-Leucine + H2O + NAD+ <=> 4-Methyl-2-oxopentanoate + Ammonia + NADH + H+ (R01088, EC 1.4.1.9). Catalysed by leucine dehydrogenase: CA2015_2020.
* L-Alanine <=> D-Alanine (R00401, EC 5.1.1.1). Catalysed by alanine racemase: CA2015_0997.
* L-Citrulline <=> L-Arginine. L-Arginine + H2O <=> L-Citrulline + Ammonia (R00552, EC 3.5.3.6). Catalysed by arginine deiminase: CA2015_2567.
* D-Gluconic acid <=> D-Glucono-1,5-lactone. D-Glucono-1,5-lactone + H2O <=> D-Gluconic acid (R01519, EC 3.1.1.17). Catalysed by gluconolactonase: CA2015_1062, CA2015_1927, CA2015_2388, CA2015_3883, CA2015_3990.
* Thymidine <=> dTMP. ATP + Thymidine <=> ADP + dTMP (R01567, EC 2.7.1.21). Catalysed by thymidine kinase: CA2015_0164.
* dTTP <=> dTMP. dTTP + H2O <=> dTMP + Diphosphate (R11323, EC 3.6.1.-). Catalysed by nucleoside triphosphate pyrophosphatase: CA2015_4300.
* Thymidine <=> dTMP. dTMP + H2O <=> Thymidine + Orthophosphate (R01569, EC 3.1.3.5). Catalysed by 5'-nucleotidase: CA2015_1329; 5'/3'-nucleotidase: CA2015_3325.
* Maltose <=> D-Glucose. Maltose + H2O <=> 2 D-Glucose (R00028, EC 3.2.1.20). Catalysed by alpha-glucosidase: CA2015_1779, CA2015_3279.
* 4a-Hydroxytetrahydrobiopterin <=> Dihydrobiopterin. 4a-Hydroxytetrahydrobiopterin <=> Dihydrobiopterin + H2O (R04734, EC 4.2.1.96). Catalysed by 4a-hydroxytetrahydrobiopterin dehydratase: CA2015_1014.
* Galactosylceramide <=> GM4. Galactosylceramide + N-Acetylneuraminate <=> GM4 + H2O (R04018, EC 3.2.1.18). Catalysed by sialidase-1: CA2015_4257.
* Galactosylceramide <=> Sulfatide. Sulfatide + H2O <=> Galactosylceramide + Sulfate (R04856, EC 3.1.6.8). Catalysed by arylsulfatase A: CA2015_2860, CA2015_3269, CA2015_3578, CA2015_3580, CA2015_4150.
* Methylamine <=> N-Methyl-L-glutamate. Methylamine + L-Glutamate <=> Ammonia + N-Methyl-L-glutamate (R01586, EC 2.1.1.21). Catalysed by methylamine---glutamate N-methyltransferase subunit C: CA2015_1215.
* D-Tagatose 6-phosphate <=> D-Tagatose 1,6-bisphosphate. D-Tagatose 6-phosphate + ATP <=> D-Tagatose 1,6-bisphosphate + ADP (R03236, EC 2.7.1.11). Catalysed by 6-phosphofructokinase 1: CA2015_0472, CA2015_3650.
* D-Tagatose 6-phosphate <=> D-Tagatose 1,6-bisphosphate. CTP + D-Tagatose 6-phosphate <=> CDP + D-Tagatose 1,6-bisphosphate (R03237, EC 2.7.1.11). Catalysed by 6-phosphofructokinase 1: CA2015_0472, CA2015_3650.
* D-Tagatose 6-phosphate <=> D-Tagatose 1,6-bisphosphate. UTP + D-Tagatose 6-phosphate <=> UDP + D-Tagatose 1,6-bisphosphate (R03238, EC 2.7.1.11). Catalysed by 6-phosphofructokinase 1: CA2015_0472, CA2015_3650.
* D-Tagatose 6-phosphate <=> D-Tagatose 1,6-bisphosphate. ITP + D-Tagatose 6-phosphate <=> IDP + D-Tagatose 1,6-bisphosphate (R03239, EC 2.7.1.11). Catalysed by 6-phosphofructokinase 1: CA2015_0472, CA2015_3650.
* Creatinine <=> N-Methylhydantoin. Creatinine + H2O <=> N-Methylhydantoin + Ammonia (R02922, EC 3.5.4.21). Catalysed by cytosine/creatinine deaminase: CA2015_1406.
* 3'-Phosphoadenylyl sulfate <=> Adenylyl sulfate. 3'-Phosphoadenylyl sulfate + H2O <=> Adenylyl sulfate + Orthophosphate (R00508, EC 3.1.3.7). Catalysed by 3'(2'), 5'-bisphosphate nucleotidase: CA2015_4928; bifunctional oligoribonuclease and PAP phosphatase NrnA: CA2015_1579, CA2015_3970.
* 2-Dehydro-3-deoxy-L-galactonate <=> (4S)-4,6-Dihydroxy-2,5-dioxohexanoate. 2-Dehydro-3-deoxy-L-galactonate + NAD+ <=> (4S)-4,6-Dihydroxy-2,5-dioxohexanoate + NADH + H+ (R11035, EC 1.1.1.389). Catalysed by 2-dehydro-3-deoxy-L-galactonate 5-dehydrogenase: CA2015_4064.
* sn-Glycerol 3-phosphate <=> Glycerol. ATP + Glycerol <=> ADP + sn-Glycerol 3-phosphate (R00847, EC 2.7.1.30). Catalysed by glycerol kinase: CA2015_2338, CA2015_2841.
* Globotriaosylceramide <=> Globoside. H2O + Globoside <=> N-Acetyl-D-galactosamine + Globotriaosylceramide (R05963, EC 3.2.1.52). Catalysed by hexosaminidase: CA2015_4934.
* GM3 <=> GM2. GM2 + H2O <=> GM3 + N-Acetyl-D-galactosamine (R06004, EC 3.2.1.52). Catalysed by hexosaminidase: CA2015_4934.
* D-Glucose 6-phosphate <=> D-Glucose. ATP + D-Glucose <=> ADP + D-Glucose 6-phosphate (R00299, EC 2.7.1.2). Catalysed by glucokinase: CA2015_0251, CA2015_2001, CA2015_3893.
* D-Glucose 6-phosphate <=> D-Fructose 6-phosphate (R00771, EC 5.3.1.9). Catalysed by glucose-6-phosphate isomerase: CA2015_0282.
* Lactosylceramide sulfate <=> Gangliotriaosylceramide-II3 sulfate. Gangliotriaosylceramide-II3 sulfate + H2O <=> Lactosylceramide sulfate + N-Acetyl-D-galactosamine (R12963, EC 3.2.1.52). Catalysed by hexosaminidase: CA2015_4934.
* Lactosylceramide <=> Lactosylceramide sulfate. Lactosylceramide sulfate + H2O <=> Lactosylceramide + Sulfate (R12961, EC 3.1.6.8). Catalysed by arylsulfatase A: CA2015_2860, CA2015_3269, CA2015_3578, CA2015_3580, CA2015_4150.
* Cys-Gly <=> Glycine + L-Cysteine. Cys-Gly + H2O <=> L-Cysteine + Glycine (R00899, EC 3.4.11.2). Catalysed by aminopeptidase N: CA2015_2503.
* R-S-Cysteinylglycine <=> S-Substituted L-cysteine. R-S-Cysteinylglycine + H2O <=> S-Substituted L-cysteine + Glycine (R04951, EC 3.4.11.2). Catalysed by aminopeptidase N: CA2015_2503.
* L-Asparagine <=> L-Aspartate. ATP + L-Aspartate + Ammonia <=> AMP + Diphosphate + L-Asparagine (R00483, EC 6.3.1.1). Catalysed by aspartate--ammonia ligase: CA2015_2795.
* ITP <=> IDP. ATP + IDP <=> ADP + ITP (R00722, EC 2.7.4.6). Catalysed by nucleoside-diphosphate kinase: CA2015_1578.
* Ethanol <=> Acetaldehyde. Ethanol + NADP+ <=> Acetaldehyde + NADPH + H+ (R00746, EC 1.1.1.2). Catalysed by alcohol dehydrogenase (NADP+): CA2015_3317, CA2015_3400, CA2015_3401.
* 2-Oxosuccinamate <=> Oxaloacetate. 2-Oxosuccinamate + H2O <=> Oxaloacetate + Ammonia (R00348, EC 3.5.1.3). Catalysed by omega-amidase: CA2015_2405.
* 5-Methylcytosine <=> Thymine. 5-Methylcytosine + H2O <=> Thymine + Ammonia (R01411, EC 3.5.4.1). Catalysed by cytosine/creatinine deaminase: CA2015_1406.
* Deoxycytidine <=> dCMP. dCMP + H2O <=> Deoxycytidine + Orthophosphate (R01664, EC 3.1.3.5). Catalysed by 5'-nucleotidase: CA2015_1329; 5'/3'-nucleotidase: CA2015_3325.
* Deoxycytidine <=> dCMP. ATP + Deoxycytidine <=> ADP + dCMP (R01666, EC 2.7.1.74). Catalysed by deoxyadenosine/deoxycytidine kinase: CA2015_4360.
* Mannitol <=> D-Mannitol 1-phosphate. D-Mannitol 1-phosphate + H2O <=> Mannitol + Orthophosphate (R02167, EC 3.1.3.22). Catalysed by mannitol-1-/sugar-/sorbitol-6-/2-deoxyglucose-6-phosphatase: CA2015_0179.
* Nicotinamide-beta-riboside <=> Nicotinamide. Nicotinamide-beta-riboside + Orthophosphate <=> Nicotinamide + alpha-D-Ribose 1-phosphate (R02294, EC 2.4.2.1). Catalysed by purine-nucleoside phosphorylase: CA2015_2653.
* Nicotinamide-beta-riboside <=> Nicotinamide D-ribonucleotide. Nicotinamide D-ribonucleotide + H2O <=> Nicotinamide-beta-riboside + Orthophosphate (R02323, EC 3.1.3.5). Catalysed by 5'-nucleotidase: CA2015_1329; 5'/3'-nucleotidase: CA2015_3325.
* L-Rhamnose <=> L-Rhamnulose (R02437, EC 5.3.1.14). Catalysed by L-rhamnose isomerase / sugar isomerase: CA2015_1514.
* 2,4-Diketo-3-deoxy-L-fuconate <=> (S)-Lactate. 2,4-Diketo-3-deoxy-L-fuconate + H2O <=> (S)-Lactate + Pyruvate (R10691, EC 3.7.1.26). Catalysed by 2,4-didehydro-3-deoxy-L-rhamnonate hydrolase: CA2015_2372.
* Deoxycytidine <=> Deoxyuridine. Deoxycytidine + H2O <=> Deoxyuridine + Ammonia (R02485, EC 3.5.4.5). Catalysed by cytidine deaminase: CA2015_1788.
* Deoxyuridine <=> dUMP. ATP + Deoxyuridine <=> ADP + dUMP (R02099, EC 2.7.1.21). Catalysed by thymidine kinase: CA2015_0164.
* Deoxyuridine <=> dUMP. dUMP + H2O <=> Deoxyuridine + Orthophosphate (R02102, EC 3.1.3.5). Catalysed by 5'-nucleotidase: CA2015_1329; 5'/3'-nucleotidase: CA2015_3325.
* Deoxyuridine <=> Uracil. Deoxyuridine + Orthophosphate <=> Uracil + 2-Deoxy-D-ribose 1-phosphate (R02484, EC 2.4.2.3, 2.4.2.1). Catalysed by uridine phosphorylase: CA2015_1949; purine-nucleoside phosphorylase: CA2015_2653.
* beta-D-Fructose 6-phosphate <=> alpha-D-Glucose 6-phosphate. alpha-D-Glucose 6-phosphate <=> beta-D-Fructose 6-phosphate (R02740, EC 5.3.1.9). Catalysed by glucose-6-phosphate isomerase: CA2015_0282.
* 3-Oxoacyl-[acyl-carrier protein] <=> (3R)-3-Hydroxyacyl-[acyl-carrier protein]. (3R)-3-Hydroxyacyl-[acyl-carrier protein] + NADP+ <=> 3-Oxoacyl-[acyl-carrier protein] + NADPH + H+ (R02767, EC 1.1.1.100). Catalysed by 3-oxoacyl-[acyl-carrier protein] reductase: CA2015_3149.
* UDP-N-acetylmuramoyl-L-alanyl-gamma-D-glutamyl-L-lysine <=> UDPMurNAc(oyl-L-Ala-D-gamma-Glu-L-Lys-D-Ala-D-Ala). ATP + UDP-N-acetylmuramoyl-L-alanyl-gamma-D-glutamyl-L-lysine + D-Alanyl-D-alanine <=> ADP + Orthophosphate + UDPMurNAc(oyl-L-Ala-D-gamma-Glu-L-Lys-D-Ala-D-Ala) (R04573, EC 6.3.2.10). Catalysed by UDP-N-acetylmuramoyl-tripeptide--D-alanyl-D-alanine ligase: CA2015_2407.
* UDPMurNAc(oyl-L-Ala-D-gamma-Glu-L-Lys-D-Ala-D-Ala) <=> MurAc(oyl-L-Ala-D-gamma-Glu-L-Lys-D-Ala-D-Ala)-diphospho-undecaprenol. UDPMurNAc(oyl-L-Ala-D-gamma-Glu-L-Lys-D-Ala-D-Ala) + di-trans,poly-cis-Undecaprenyl phosphate <=> UMP + MurAc(oyl-L-Ala-D-gamma-Glu-L-Lys-D-Ala-D-Ala)-diphospho-undecaprenol (R05629, EC 2.7.8.13). Catalysed by phospho-N-acetylmuramoyl-pentapeptide-transferase: CA2015_2662.
* MurAc(oyl-L-Ala-D-gamma-Glu-L-Lys-D-Ala-D-Ala)-diphospho-undecaprenol <=> Undecaprenyl-diphospho-N-acetylmuramoyl-(N-acetylglucosamine)-L-alanyl-gamma-D-glutamyl-L-lysyl-D-alanyl-D-alanine. MurAc(oyl-L-Ala-D-gamma-Glu-L-Lys-D-Ala-D-Ala)-diphospho-undecaprenol + UDP-N-acetyl-alpha-D-glucosamine <=> Undecaprenyl-diphospho-N-acetylmuramoyl-(N-acetylglucosamine)-L-alanyl-gamma-D-glutamyl-L-lysyl-D-alanyl-D-alanine + UDP (R05662, EC 2.4.1.227). Catalysed by UDP-N-acetylglucosamine--N-acetylmuramyl-(pentapeptide) pyrophosphoryl-undecaprenol N-acetylglucosamine transferase: CA2015_2659.
* 3'-AMP <=> Adenosine. 3'-AMP + H2O <=> Adenosine + Orthophosphate (R01562, EC 3.1.3.6). Catalysed by 5'/3'-nucleotidase: CA2015_3325.
* 3'-UMP <=> Uridine. 3'-UMP + H2O <=> Uridine + Orthophosphate (R01877, EC 3.1.3.6). Catalysed by 5'/3'-nucleotidase: CA2015_3325.
* Carbamate <=> Carbamoyl phosphate. ATP + Carbamate <=> ADP + Carbamoyl phosphate (R01395, EC 6.3.5.5). Catalysed by carbamoyl-phosphate synthase large subunit: CA2015_2414, CA2015_2741; carbamoyl-phosphate synthase small subunit: CA2015_2546.
* L-Selenocysteine <=> L-Alanine + Hydrogen selenide. L-Selenocysteine + Reduced acceptor <=> Hydrogen selenide + L-Alanine + Acceptor (R03599, EC 4.4.1.16). Catalysed by cysteine desulfurase / selenocysteine lyase: CA2015_4529.
* Selenophosphoric acid <=> L-Selenocysteinyl-tRNA(Sec). L-Seryl-tRNA(Sec) + Selenophosphoric acid <=> L-Selenocysteinyl-tRNA(Sec) + Orthophosphate (R08219, EC 2.9.1.1). Catalysed by L-seryl-tRNA(Ser) seleniumtransferase: CA2015_1913.
* Glutaminyl-tRNA <=> L-Glutamyl-tRNA(Gln). Glutaminyl-tRNA + L-Glutamate + Orthophosphate + ADP <=> L-Glutamyl-tRNA(Gln) + L-Glutamine + ATP + H2O (R03905, EC 6.3.5.7). Catalysed by aspartyl-tRNA(Asn)/glutamyl-tRNA(Gln) amidotransferase subunit C: CA2015_0901.
* 3'-CMP <=> Cytidine. 3'-CMP + H2O <=> Cytidine + Orthophosphate (R02370, EC 3.1.3.6). Catalysed by 5'/3'-nucleotidase: CA2015_3325.
* Globoside <=> alpha-D-Galactosyl-(1->4)-beta-D-galactosyl-(1->4)-beta-D-glucosyl-(1<->1)-ceramide. alpha-D-Galactosyl-(1->4)-beta-D-galactosyl-(1->4)-beta-D-glucosyl-(1<->1)-ceramide + N-Acetyl-D-galactosamine <=> Globoside + H2O (R04184, EC 3.2.1.52). Catalysed by hexosaminidase: CA2015_4934.
* O-1-Alk-1-enyl-2-acyl-sn-glycero-3-phosphoethanolamine <=> 1-Alkenyl-2-acylglycerol. O-1-Alk-1-enyl-2-acyl-sn-glycero-3-phosphoethanolamine + H2O <=> 1-Alkenyl-2-acylglycerol + Ethanolamine phosphate (R07381, EC 3.1.4.3). Catalysed by phospholipase C: CA2015_4353.
* N-Acetyl-D-galactosaminyl-(N-acetylneuraminyl)-D-galactosyl-D-glucosylceramide <=> GM3. N-Acetyl-D-galactosaminyl-(N-acetylneuraminyl)-D-galactosyl-D-glucosylceramide + H2O <=> GM3 + N-Acetyl-D-galactosamine (R04586, EC 3.2.1.52). Catalysed by hexosaminidase: CA2015_4934.
* GM3 <=> Lactosylceramide. Lactosylceramide + N-Acetylneuraminate <=> GM3 + H2O (R03491, EC 3.2.1.18). Catalysed by sialidase-1: CA2015_4257.
* GA2 <=> Lactosylceramide. GA2 + H2O <=> Lactosylceramide + N-Acetyl-D-galactosamine (R03492, EC 3.2.1.52). Catalysed by hexosaminidase: CA2015_4934.
* Guanosine 3'-phosphate <=> Guanosine. Guanosine 3'-phosphate + H2O <=> Guanosine + Orthophosphate (R02148, EC 3.1.3.6). Catalysed by 5'/3'-nucleotidase: CA2015_3325.
* 1D-chiro-Inositol <=> 1-Keto-D-chiro-inositol. 1D-chiro-Inositol + NAD+ <=> 1-Keto-D-chiro-inositol + NADH + H+ (R09951, EC 1.1.1.369). Catalysed by myo-inositol 2-dehydrogenase / D-chiro-inositol 1-dehydrogenase: CA2015_4548.
* 1-Keto-D-chiro-inositol <=> 2,4,6/3,5-Pentahydroxycyclohexanone (R09952, EC 5.3.99.11). Catalysed by 2-keto-myo-inositol isomerase: CA2015_0619.
* (S)-2-Aminobutanoate <=> 2-Oxobutanoate. (S)-2-Aminobutanoate + 2-Oxoglutarate <=> 2-Oxobutanoate + L-Glutamate (R10991, EC 2.6.1.42). Catalysed by branched-chain amino acid aminotransferase: CA2015_0258.

Other genes on the map
* CA2015_2010: ATP synthase epsilon chain [K02114]
* CA2015_4692: Glucosamine-6-phosphate deaminase [K02564; EC 3.5.99.6]
* CA2015_2664: Penicillin-binding protein transpeptidase [K03587; EC 3.4.16.4]
* CA2015_1052: Glycosyl transferase family 51 [K05366; EC 2.4.99.28, 3.4.16.4]
* CA2015_3586: ASPIC/UnbV domain protein [K21162]

The pathway described above: Metabolic pathways - Cyclobacterium amurskyense
KEGG pathway camu01100

Modules complete in this genome
* Valine/isoleucine biosynthesis, pyruvate => valine / 2-oxobutanoate => isoleucine (M00019)
* Tryptophan biosynthesis, chorismate => tryptophan (M00023)
* Ornithine biosynthesis, glutamate => ornithine (M00028)
* De novo purine biosynthesis, PRPP + glutamine => IMP (M00048)
* Adenine ribonucleotide biosynthesis, IMP => ADP,ATP (M00049)
* Pyrimidine ribonucleotide biosynthesis, UMP => UDP/UTP,CDP/CTP (M00052)
* Deoxyribonucleotide biosynthesis, ADP/GDP/CDP/UDP => dATP/dGTP/dCTP/dUTP (M00053)
* beta-Oxidation, acyl-CoA synthesis (M00086)
* CMP-KDO biosynthesis, ribulose-5P => CMP-KDO (M00063)
* Citrate cycle, first carbon oxidation, oxaloacetate => 2-oxoglutarate (M00010)
* Citrate cycle, second carbon oxidation, 2-oxoglutarate => oxaloacetate (M00011)
* Glycolysis, core module involving three-carbon compounds (M00002)
* Gluconeogenesis, oxaloacetate => fructose-6P (M00003)
* Glycolysis (Embden-Meyerhof pathway), glucose => pyruvate (M00001)
* Pantothenate biosynthesis, valine/L-aspartate => pantothenate (M00119)
* Citrate cycle (TCA cycle, Krebs cycle) (M00009)
* Coenzyme A biosynthesis, pantothenate => CoA (M00120)
* Heme biosynthesis, plants and bacteria, glutamate => heme (M00121)
* Assimilatory sulfate reduction, sulfate => H2S (M00176)
* Isoleucine biosynthesis, pyruvate => 2-oxobutanoate (M00535)
* F-type ATPase, prokaryotes and chloroplasts (M00157)
* Leucine biosynthesis, 2-oxoisovalerate => 2-oxoisocaproate (M00432)
* Fatty acid biosynthesis, elongation (M00083)
* CAM (Crassulacean acid metabolism), dark (M00168)
* Pyruvate oxidation, pyruvate => acetyl-CoA (M00307)
* Phosphatidylethanolamine (PE) biosynthesis, PA => PS => PE (M00093)
* dTDP-L-Rha biosynthesis, Glc-1P => dTDP-L-Rha (M00793)
* GDP-L-Fuc biosynthesis, GDP-Man => GDP-L-Fuc (M01016)
* UDP-GalNAcA biosynthesis, UDP-GlcNAc => UDP-GalNAcA (M01036)
* UDP-GlcA/GalA biosynthesis, UDP-Glc => UDP-GlcA => UDP-GalA (M00999)
* GDP-D-Rha4N biosynthesis, Fru-6P => GDP-D-Rha4N (M01006)
* dTDP-D-Fuc4NAc biosynthesis, Glc-1P => dTDP-D-Fuc4NAc (M01025)
* GDP-Man biosynthesis, Fru-6P => GDP-Man (M01000)
* GDP-D-Rha biosynthesis, GDP-Man => GDP-D-Rha (M01018)

Related pathways
* Glycolysis / Gluconeogenesis; Citrate cycle (TCA cycle); Pentose phosphate pathway; Pentose and glucuronate interconversions; Fructose and mannose metabolism; Galactose metabolism; Ascorbate and aldarate metabolism; Fatty acid biosynthesis; Fatty acid degradation; Steroid biosynthesis; Ubiquinone and other terpenoid-quinone biosynthesis; Oxidative phosphorylation; Arginine biosynthesis; Purine metabolism; Pyrimidine metabolism; Alanine, aspartate and glutamate metabolism; Glycine, serine and threonine metabolism; Monobactam biosynthesis; Cysteine and methionine metabolism; Valine, leucine and isoleucine degradation; Valine, leucine and isoleucine biosynthesis; Lysine biosynthesis; Lysine degradation; Penicillin and cephalosporin biosynthesis; Arginine and proline metabolism; Carbapenem biosynthesis; Histidine metabolism; Tyrosine metabolism; Phenylalanine metabolism; Chlorocyclohexane and chlorobenzene degradation; Benzoate degradation; Fluorobenzoate degradation; Tryptophan metabolism; Phenylalanine, tyrosine and tryptophan biosynthesis; Novobiocin biosynthesis; beta-Alanine metabolism; Taurine and hypotaurine metabolism; Phosphonate and phosphinate metabolism; Selenocompound metabolism; Cyanoamino acid metabolism; D-Amino acid metabolism; Glutathione metabolism; Starch and sucrose metabolism; Other glycan degradation; Amino sugar and nucleotide sugar metabolism; Streptomycin biosynthesis; Polyketide sugar unit biosynthesis; Acarbose and validamycin biosynthesis; Lipopolysaccharide biosynthesis; O-Antigen nucleotide sugar biosynthesis; O-Antigen repeat unit biosynthesis; Exopolysaccharide biosynthesis; Peptidoglycan biosynthesis; Teichoic acid biosynthesis; Glycerolipid metabolism; Inositol phosphate metabolism; Glycerophospholipid metabolism; alpha-Linolenic acid metabolism; Sphingolipid metabolism; Pyruvate metabolism; Xylene degradation; Toluene degradation; Chloroalkane and chloroalkene degradation; Naphthalene degradation; Glyoxylate and dicarboxylate metabolism; Nitrotoluene degradation; Propanoate metabolism; Butanoate metabolism; C5-Branched dibasic acid metabolism; One carbon pool by folate; Methane metabolism; Carbon fixation by Calvin cycle; Other carbon fixation pathways; Thiamine metabolism; Riboflavin metabolism; Vitamin B6 metabolism; Nicotinate and nicotinamide metabolism; Pantothenate and CoA biosynthesis; Biotin metabolism; Lipoic acid metabolism; Folate biosynthesis; Porphyrin metabolism; Terpenoid backbone biosynthesis; Carotenoid biosynthesis; Pinene, camphor and geraniol degradation; Nitrogen metabolism; Sulfur metabolism; Caprolactam degradation; Degradation of flavonoids; Biosynthesis of various other secondary metabolites; Biosynthesis of various antibiotics; Biosynthesis of unsaturated fatty acids
